Apolipoprotein A-I (gene APOA1, UniProt P02647, HMDBP01620, locus 11q23-q24); also called Apo-AI, ApoA-I, Apolipoprotein A-I(1-242), Apolipoprotein A1 (part 25 of 36)

Organism: Homo sapiens

Associated metabolites
TG(24:1(15Z)/24:0/22:5(7Z,10Z,13Z,16Z,19Z)) (PMID 22576368); TG(24:1(15Z)/24:0/22:6(4Z,7Z,10Z,13Z,16Z,19Z)) (PMID 22576368); TG(24:1(15Z)/24:0/O-18:0) (PMID 22576368); TG(24:1(15Z)/14:1(9Z)/24:1(15Z)) (PMID 22576368); TG(24:1(15Z)/14:1(9Z)/18:2(9Z,12Z)) (PMID 22576368); TG(24:1(15Z)/14:1(9Z)/18:3(6Z,9Z,12Z)) (PMID 22576368); TG(24:1(15Z)/14:1(9Z)/20:2n6) (PMID 22576368); TG(24:1(15Z)/14:1(9Z)/20:3n6) (PMID 22576368); TG(24:1(15Z)/14:1(9Z)/20:4(5Z,8Z,11Z,14Z)) (PMID 22576368); TG(24:1(15Z)/14:1(9Z)/22:2(13Z,16Z)) (PMID 22576368); TG(24:1(15Z)/14:1(9Z)/22:4(7Z,10Z,13Z,16Z)) (PMID 22576368); TG(24:1(15Z)/14:1(9Z)/22:5(4Z,7Z,10Z,13Z,16Z)) (PMID 22576368); TG(24:1(15Z)/14:1(9Z)/18:3(9Z,12Z,15Z)) (PMID 22576368); TG(24:1(15Z)/14:1(9Z)/18:4(6Z,9Z,12Z,15Z)) (PMID 22576368); TG(24:1(15Z)/14:1(9Z)/20:4(8Z,11Z,14Z,17Z)) (PMID 22576368); TG(24:1(15Z)/14:1(9Z)/20:5(5Z,8Z,11Z,14Z,17Z)) (PMID 22576368); TG(24:1(15Z)/14:1(9Z)/22:5(7Z,10Z,13Z,16Z,19Z)) (PMID 22576368); TG(24:1(15Z)/14:1(9Z)/22:6(4Z,7Z,10Z,13Z,16Z,19Z)) (PMID 22576368); TG(24:1(15Z)/14:1(9Z)/O-18:0) (PMID 22576368); TG(24:1(15Z)/16:1(9Z)/24:1(15Z)) (PMID 22576368); TG(24:1(15Z)/16:1(9Z)/18:2(9Z,12Z)) (PMID 22576368); TG(24:1(15Z)/16:1(9Z)/18:3(6Z,9Z,12Z)) (PMID 22576368); TG(24:1(15Z)/16:1(9Z)/20:2n6) (PMID 22576368); TG(24:1(15Z)/16:1(9Z)/20:3n6) (PMID 22576368); TG(24:1(15Z)/16:1(9Z)/20:4(5Z,8Z,11Z,14Z)) (PMID 22576368); TG(24:1(15Z)/16:1(9Z)/22:2(13Z,16Z)) (PMID 22576368); TG(24:1(15Z)/16:1(9Z)/22:4(7Z,10Z,13Z,16Z)) (PMID 22576368); TG(24:1(15Z)/16:1(9Z)/22:5(4Z,7Z,10Z,13Z,16Z)) (PMID 22576368); TG(24:1(15Z)/16:1(9Z)/18:3(9Z,12Z,15Z)) (PMID 22576368); TG(24:1(15Z)/16:1(9Z)/18:4(6Z,9Z,12Z,15Z)) (PMID 22576368); TG(24:1(15Z)/16:1(9Z)/20:4(8Z,11Z,14Z,17Z)) (PMID 22576368); TG(24:1(15Z)/16:1(9Z)/20:5(5Z,8Z,11Z,14Z,17Z)) (PMID 22576368); TG(24:1(15Z)/16:1(9Z)/22:5(7Z,10Z,13Z,16Z,19Z)) (PMID 22576368); TG(24:1(15Z)/16:1(9Z)/22:6(4Z,7Z,10Z,13Z,16Z,19Z)) (PMID 22576368); TG(24:1(15Z)/16:1(9Z)/O-18:0) (PMID 22576368); TG(24:1(15Z)/18:1(11Z)/24:1(15Z)) (PMID 22576368); TG(24:1(15Z)/18:1(11Z)/18:2(9Z,12Z)) (PMID 22576368); TG(24:1(15Z)/18:1(11Z)/18:3(6Z,9Z,12Z)) (PMID 22576368); TG(24:1(15Z)/18:1(11Z)/20:2n6) (PMID 22576368); TG(24:1(15Z)/18:1(11Z)/20:3n6) (PMID 22576368); TG(24:1(15Z)/18:1(11Z)/20:4(5Z,8Z,11Z,14Z)) (PMID 22576368); TG(24:1(15Z)/18:1(11Z)/22:2(13Z,16Z)) (PMID 22576368); TG(24:1(15Z)/18:1(11Z)/22:4(7Z,10Z,13Z,16Z)) (PMID 22576368); TG(24:1(15Z)/18:1(11Z)/22:5(4Z,7Z,10Z,13Z,16Z)) (PMID 22576368); TG(24:1(15Z)/18:1(11Z)/18:3(9Z,12Z,15Z)) (PMID 22576368); TG(24:1(15Z)/18:1(11Z)/18:4(6Z,9Z,12Z,15Z)) (PMID 22576368); TG(24:1(15Z)/18:1(11Z)/20:4(8Z,11Z,14Z,17Z)) (PMID 22576368); TG(24:1(15Z)/18:1(11Z)/20:5(5Z,8Z,11Z,14Z,17Z)) (PMID 22576368); TG(24:1(15Z)/18:1(11Z)/22:5(7Z,10Z,13Z,16Z,19Z)) (PMID 22576368); TG(24:1(15Z)/18:1(11Z)/22:6(4Z,7Z,10Z,13Z,16Z,19Z)) (PMID 22576368); TG(24:1(15Z)/18:1(11Z)/O-18:0) (PMID 22576368); TG(24:1(15Z)/18:1(9Z)/24:1(15Z)) (PMID 22576368); TG(24:1(15Z)/18:1(9Z)/18:2(9Z,12Z)) (PMID 22576368); TG(24:1(15Z)/18:1(9Z)/18:3(6Z,9Z,12Z)) (PMID 22576368); TG(24:1(15Z)/18:1(9Z)/20:2n6) (PMID 22576368); TG(24:1(15Z)/18:1(9Z)/20:3n6) (PMID 22576368); TG(24:1(15Z)/18:1(9Z)/20:4(5Z,8Z,11Z,14Z)) (PMID 22576368); TG(24:1(15Z)/18:1(9Z)/22:2(13Z,16Z)) (PMID 22576368); TG(24:1(15Z)/18:1(9Z)/22:4(7Z,10Z,13Z,16Z)) (PMID 22576368); TG(24:1(15Z)/18:1(9Z)/22:5(4Z,7Z,10Z,13Z,16Z)) (PMID 22576368); TG(24:1(15Z)/18:1(9Z)/18:3(9Z,12Z,15Z)) (PMID 22576368); TG(24:1(15Z)/18:1(9Z)/18:4(6Z,9Z,12Z,15Z)) (PMID 22576368); TG(24:1(15Z)/18:1(9Z)/20:4(8Z,11Z,14Z,17Z)) (PMID 22576368); TG(24:1(15Z)/18:1(9Z)/20:5(5Z,8Z,11Z,14Z,17Z)) (PMID 22576368); TG(24:1(15Z)/18:1(9Z)/22:5(7Z,10Z,13Z,16Z,19Z)) (PMID 22576368); TG(24:1(15Z)/18:1(9Z)/22:6(4Z,7Z,10Z,13Z,16Z,19Z)) (PMID 22576368); TG(24:1(15Z)/18:1(9Z)/O-18:0) (PMID 22576368); TG(24:1(15Z)/20:1(11Z)/24:1(15Z)) (PMID 22576368); TG(24:1(15Z)/20:1(11Z)/18:2(9Z,12Z)) (PMID 22576368); TG(24:1(15Z)/20:1(11Z)/18:3(6Z,9Z,12Z)) (PMID 22576368); TG(24:1(15Z)/20:1(11Z)/20:2n6) (PMID 22576368); TG(24:1(15Z)/20:1(11Z)/20:3n6) (PMID 22576368); TG(24:1(15Z)/20:1(11Z)/20:4(5Z,8Z,11Z,14Z)) (PMID 22576368); TG(24:1(15Z)/20:1(11Z)/22:2(13Z,16Z)) (PMID 22576368); TG(24:1(15Z)/20:1(11Z)/22:4(7Z,10Z,13Z,16Z)) (PMID 22576368); TG(24:1(15Z)/20:1(11Z)/22:5(4Z,7Z,10Z,13Z,16Z)) (PMID 22576368); TG(24:1(15Z)/20:1(11Z)/18:3(9Z,12Z,15Z)) (PMID 22576368); TG(24:1(15Z)/20:1(11Z)/18:4(6Z,9Z,12Z,15Z)) (PMID 22576368); TG(24:1(15Z)/20:1(11Z)/20:4(8Z,11Z,14Z,17Z)) (PMID 22576368); TG(24:1(15Z)/20:1(11Z)/20:5(5Z,8Z,11Z,14Z,17Z)) (PMID 22576368); TG(24:1(15Z)/20:1(11Z)/22:5(7Z,10Z,13Z,16Z,19Z)) (PMID 22576368); TG(24:1(15Z)/20:1(11Z)/22:6(4Z,7Z,10Z,13Z,16Z,19Z)) (PMID 22576368); TG(24:1(15Z)/20:1(11Z)/O-18:0) (PMID 22576368); TG(24:1(15Z)/20:3(5Z,8Z,11Z)/24:1(15Z)) (PMID 22576368); TG(24:1(15Z)/20:3(5Z,8Z,11Z)/18:2(9Z,12Z)) (PMID 22576368); TG(24:1(15Z)/20:3(5Z,8Z,11Z)/18:3(6Z,9Z,12Z)) (PMID 22576368); TG(24:1(15Z)/20:3(5Z,8Z,11Z)/20:2n6) (PMID 22576368); TG(24:1(15Z)/20:3(5Z,8Z,11Z)/20:3n6) (PMID 22576368); TG(24:1(15Z)/20:3(5Z,8Z,11Z)/20:4(5Z,8Z,11Z,14Z)) (PMID 22576368); TG(24:1(15Z)/20:3(5Z,8Z,11Z)/22:2(13Z,16Z)) (PMID 22576368); TG(24:1(15Z)/20:3(5Z,8Z,11Z)/22:4(7Z,10Z,13Z,16Z)) (PMID 22576368); TG(24:1(15Z)/20:3(5Z,8Z,11Z)/22:5(4Z,7Z,10Z,13Z,16Z)) (PMID 22576368); TG(24:1(15Z)/20:3(5Z,8Z,11Z)/18:3(9Z,12Z,15Z)) (PMID 22576368); TG(24:1(15Z)/20:3(5Z,8Z,11Z)/18:4(6Z,9Z,12Z,15Z)) (PMID 22576368); TG(24:1(15Z)/20:3(5Z,8Z,11Z)/20:4(8Z,11Z,14Z,17Z)) (PMID 22576368); TG(24:1(15Z)/20:3(5Z,8Z,11Z)/20:5(5Z,8Z,11Z,14Z,17Z)) (PMID 22576368); TG(24:1(15Z)/20:3(5Z,8Z,11Z)/22:5(7Z,10Z,13Z,16Z,19Z)) (PMID 22576368); TG(24:1(15Z)/20:3(5Z,8Z,11Z)/22:6(4Z,7Z,10Z,13Z,16Z,19Z)) (PMID 22576368); TG(24:1(15Z)/20:3(5Z,8Z,11Z)/O-18:0) (PMID 22576368); TG(24:1(15Z)/22:1(13Z)/24:1(15Z)) (PMID 22576368); TG(24:1(15Z)/22:1(13Z)/18:2(9Z,12Z)) (PMID 22576368); TG(24:1(15Z)/22:1(13Z)/18:3(6Z,9Z,12Z)) (PMID 22576368); TG(24:1(15Z)/22:1(13Z)/20:2n6) (PMID 22576368); TG(24:1(15Z)/22:1(13Z)/20:3n6) (PMID 22576368); TG(24:1(15Z)/22:1(13Z)/20:4(5Z,8Z,11Z,14Z)) (PMID 22576368); TG(24:1(15Z)/22:1(13Z)/22:2(13Z,16Z)) (PMID 22576368); TG(24:1(15Z)/22:1(13Z)/22:4(7Z,10Z,13Z,16Z)) (PMID 22576368); TG(24:1(15Z)/22:1(13Z)/22:5(4Z,7Z,10Z,13Z,16Z)) (PMID 22576368); TG(24:1(15Z)/22:1(13Z)/18:3(9Z,12Z,15Z)) (PMID 22576368); TG(24:1(15Z)/22:1(13Z)/18:4(6Z,9Z,12Z,15Z)) (PMID 22576368); TG(24:1(15Z)/22:1(13Z)/20:4(8Z,11Z,14Z,17Z)) (PMID 22576368); TG(24:1(15Z)/22:1(13Z)/20:5(5Z,8Z,11Z,14Z,17Z)) (PMID 22576368); TG(24:1(15Z)/22:1(13Z)/22:5(7Z,10Z,13Z,16Z,19Z)) (PMID 22576368); TG(24:1(15Z)/22:1(13Z)/22:6(4Z,7Z,10Z,13Z,16Z,19Z)) (PMID 22576368); TG(24:1(15Z)/22:1(13Z)/O-18:0) (PMID 22576368); TG(24:1(15Z)/24:1(15Z)/24:1(15Z)) (PMID 22576368); TG(24:1(15Z)/24:1(15Z)/18:2(9Z,12Z)) (PMID 22576368); TG(24:1(15Z)/24:1(15Z)/18:3(6Z,9Z,12Z)) (PMID 22576368); TG(24:1(15Z)/24:1(15Z)/20:2n6) (PMID 22576368); TG(24:1(15Z)/24:1(15Z)/20:3n6) (PMID 22576368); TG(24:1(15Z)/24:1(15Z)/20:4(5Z,8Z,11Z,14Z)) (PMID 22576368); TG(24:1(15Z)/24:1(15Z)/22:2(13Z,16Z)) (PMID 22576368); TG(24:1(15Z)/24:1(15Z)/22:4(7Z,10Z,13Z,16Z)) (PMID 22576368); TG(24:1(15Z)/24:1(15Z)/22:5(4Z,7Z,10Z,13Z,16Z)) (PMID 22576368); TG(24:1(15Z)/24:1(15Z)/18:3(9Z,12Z,15Z)) (PMID 22576368); TG(24:1(15Z)/24:1(15Z)/18:4(6Z,9Z,12Z,15Z)) (PMID 22576368); TG(24:1(15Z)/24:1(15Z)/20:4(8Z,11Z,14Z,17Z)) (PMID 22576368); TG(24:1(15Z)/24:1(15Z)/20:5(5Z,8Z,11Z,14Z,17Z)) (PMID 22576368); TG(24:1(15Z)/24:1(15Z)/22:5(7Z,10Z,13Z,16Z,19Z)) (PMID 22576368); TG(24:1(15Z)/24:1(15Z)/22:6(4Z,7Z,10Z,13Z,16Z,19Z)) (PMID 22576368); TG(24:1(15Z)/24:1(15Z)/O-18:0) (PMID 22576368); TG(24:1(15Z)/18:2(9Z,12Z)/24:1(15Z)) (PMID 22576368); TG(24:1(15Z)/18:2(9Z,12Z)/18:2(9Z,12Z)) (PMID 22576368); TG(24:1(15Z)/18:2(9Z,12Z)/18:3(6Z,9Z,12Z)) (PMID 22576368); TG(24:1(15Z)/18:2(9Z,12Z)/20:2n6) (PMID 22576368); TG(24:1(15Z)/18:2(9Z,12Z)/20:3n6) (PMID 22576368); TG(24:1(15Z)/18:2(9Z,12Z)/20:4(5Z,8Z,11Z,14Z)) (PMID 22576368); TG(24:1(15Z)/18:2(9Z,12Z)/22:2(13Z,16Z)) (PMID 22576368); TG(24:1(15Z)/18:2(9Z,12Z)/22:4(7Z,10Z,13Z,16Z)) (PMID 22576368); TG(24:1(15Z)/18:2(9Z,12Z)/22:5(4Z,7Z,10Z,13Z,16Z)) (PMID 22576368); TG(24:1(15Z)/18:2(9Z,12Z)/18:3(9Z,12Z,15Z)) (PMID 22576368); TG(24:1(15Z)/18:2(9Z,12Z)/18:4(6Z,9Z,12Z,15Z)) (PMID 22576368); TG(24:1(15Z)/18:2(9Z,12Z)/20:4(8Z,11Z,14Z,17Z)) (PMID 22576368); TG(24:1(15Z)/18:2(9Z,12Z)/20:5(5Z,8Z,11Z,14Z,17Z)) (PMID 22576368); TG(24:1(15Z)/18:2(9Z,12Z)/22:5(7Z,10Z,13Z,16Z,19Z)) (PMID 22576368); TG(24:1(15Z)/18:2(9Z,12Z)/22:6(4Z,7Z,10Z,13Z,16Z,19Z)) (PMID 22576368); TG(24:1(15Z)/18:2(9Z,12Z)/O-18:0) (PMID 22576368); TG(24:1(15Z)/18:3(6Z,9Z,12Z)/24:1(15Z)) (PMID 22576368); TG(24:1(15Z)/18:3(6Z,9Z,12Z)/18:2(9Z,12Z)) (PMID 22576368); TG(24:1(15Z)/18:3(6Z,9Z,12Z)/18:3(6Z,9Z,12Z)) (PMID 22576368); TG(24:1(15Z)/18:3(6Z,9Z,12Z)/20:2n6) (PMID 22576368); TG(24:1(15Z)/18:3(6Z,9Z,12Z)/20:3n6) (PMID 22576368); TG(24:1(15Z)/18:3(6Z,9Z,12Z)/20:4(5Z,8Z,11Z,14Z)) (PMID 22576368); TG(24:1(15Z)/18:3(6Z,9Z,12Z)/22:2(13Z,16Z)) (PMID 22576368); TG(24:1(15Z)/18:3(6Z,9Z,12Z)/22:4(7Z,10Z,13Z,16Z)) (PMID 22576368); TG(24:1(15Z)/18:3(6Z,9Z,12Z)/22:5(4Z,7Z,10Z,13Z,16Z)) (PMID 22576368); TG(24:1(15Z)/18:3(6Z,9Z,12Z)/18:3(9Z,12Z,15Z)) (PMID 22576368); TG(24:1(15Z)/18:3(6Z,9Z,12Z)/18:4(6Z,9Z,12Z,15Z)) (PMID 22576368); TG(24:1(15Z)/18:3(6Z,9Z,12Z)/20:4(8Z,11Z,14Z,17Z)) (PMID 22576368); TG(24:1(15Z)/18:3(6Z,9Z,12Z)/20:5(5Z,8Z,11Z,14Z,17Z)) (PMID 22576368); TG(24:1(15Z)/18:3(6Z,9Z,12Z)/22:5(7Z,10Z,13Z,16Z,19Z)) (PMID 22576368); TG(24:1(15Z)/18:3(6Z,9Z,12Z)/22:6(4Z,7Z,10Z,13Z,16Z,19Z)) (PMID 22576368); TG(24:1(15Z)/18:3(6Z,9Z,12Z)/O-18:0) (PMID 22576368); TG(24:1(15Z)/20:2n6/24:1(15Z)) (PMID 22576368); TG(24:1(15Z)/20:2n6/18:2(9Z,12Z)) (PMID 22576368); TG(24:1(15Z)/20:2n6/18:3(6Z,9Z,12Z)) (PMID 22576368); TG(24:1(15Z)/20:2n6/20:2n6) (PMID 22576368); TG(24:1(15Z)/20:2n6/20:3n6) (PMID 22576368); TG(24:1(15Z)/20:2n6/20:4(5Z,8Z,11Z,14Z)) (PMID 22576368); TG(24:1(15Z)/20:2n6/22:2(13Z,16Z)) (PMID 22576368); TG(24:1(15Z)/20:2n6/22:4(7Z,10Z,13Z,16Z)) (PMID 22576368); TG(24:1(15Z)/20:2n6/22:5(4Z,7Z,10Z,13Z,16Z)) (PMID 22576368); TG(24:1(15Z)/20:2n6/18:3(9Z,12Z,15Z)) (PMID 22576368); TG(24:1(15Z)/20:2n6/18:4(6Z,9Z,12Z,15Z)) (PMID 22576368); TG(24:1(15Z)/20:2n6/20:4(8Z,11Z,14Z,17Z)) (PMID 22576368); TG(24:1(15Z)/20:2n6/20:5(5Z,8Z,11Z,14Z,17Z)) (PMID 22576368); TG(24:1(15Z)/20:2n6/22:5(7Z,10Z,13Z,16Z,19Z)) (PMID 22576368); TG(24:1(15Z)/20:2n6/22:6(4Z,7Z,10Z,13Z,16Z,19Z)) (PMID 22576368); TG(24:1(15Z)/20:2n6/O-18:0) (PMID 22576368); TG(24:1(15Z)/20:3n6/24:1(15Z)) (PMID 22576368); TG(24:1(15Z)/20:3n6/18:2(9Z,12Z)) (PMID 22576368); TG(24:1(15Z)/20:3n6/18:3(6Z,9Z,12Z)) (PMID 22576368); TG(24:1(15Z)/20:3n6/20:2n6) (PMID 22576368); TG(24:1(15Z)/20:3n6/20:3n6) (PMID 22576368); TG(24:1(15Z)/20:3n6/20:4(5Z,8Z,11Z,14Z)) (PMID 22576368); TG(24:1(15Z)/20:3n6/22:2(13Z,16Z)) (PMID 22576368); TG(24:1(15Z)/20:3n6/22:4(7Z,10Z,13Z,16Z)) (PMID 22576368); TG(24:1(15Z)/20:3n6/22:5(4Z,7Z,10Z,13Z,16Z)) (PMID 22576368); TG(24:1(15Z)/20:3n6/18:3(9Z,12Z,15Z)) (PMID 22576368); TG(24:1(15Z)/20:3n6/18:4(6Z,9Z,12Z,15Z)) (PMID 22576368); TG(24:1(15Z)/20:3n6/20:4(8Z,11Z,14Z,17Z)) (PMID 22576368); TG(24:1(15Z)/20:3n6/20:5(5Z,8Z,11Z,14Z,17Z)) (PMID 22576368); TG(24:1(15Z)/20:3n6/22:5(7Z,10Z,13Z,16Z,19Z)) (PMID 22576368); TG(24:1(15Z)/20:3n6/22:6(4Z,7Z,10Z,13Z,16Z,19Z)) (PMID 22576368); TG(24:1(15Z)/20:3n6/O-18:0) (PMID 22576368); TG(24:1(15Z)/20:4(5Z,8Z,11Z,14Z)/24:1(15Z)) (PMID 22576368); TG(24:1(15Z)/20:4(5Z,8Z,11Z,14Z)/18:2(9Z,12Z)) (PMID 22576368); TG(24:1(15Z)/20:4(5Z,8Z,11Z,14Z)/18:3(6Z,9Z,12Z)) (PMID 22576368); TG(24:1(15Z)/20:4(5Z,8Z,11Z,14Z)/20:2n6) (PMID 22576368); TG(24:1(15Z)/20:4(5Z,8Z,11Z,14Z)/20:3n6) (PMID 22576368); TG(24:1(15Z)/20:4(5Z,8Z,11Z,14Z)/20:4(5Z,8Z,11Z,14Z)) (PMID 22576368); TG(24:1(15Z)/20:4(5Z,8Z,11Z,14Z)/22:2(13Z,16Z)) (PMID 22576368); TG(24:1(15Z)/20:4(5Z,8Z,11Z,14Z)/22:4(7Z,10Z,13Z,16Z)) (PMID 22576368); TG(24:1(15Z)/20:4(5Z,8Z,11Z,14Z)/22:5(4Z,7Z,10Z,13Z,16Z)) (PMID 22576368); TG(24:1(15Z)/20:4(5Z,8Z,11Z,14Z)/18:3(9Z,12Z,15Z)) (PMID 22576368); TG(24:1(15Z)/20:4(5Z,8Z,11Z,14Z)/18:4(6Z,9Z,12Z,15Z)) (PMID 22576368); TG(24:1(15Z)/20:4(5Z,8Z,11Z,14Z)/20:4(8Z,11Z,14Z,17Z)) (PMID 22576368); TG(24:1(15Z)/20:4(5Z,8Z,11Z,14Z)/20:5(5Z,8Z,11Z,14Z,17Z)) (PMID 22576368); TG(24:1(15Z)/20:4(5Z,8Z,11Z,14Z)/22:5(7Z,10Z,13Z,16Z,19Z)) (PMID 22576368); TG(24:1(15Z)/20:4(5Z,8Z,11Z,14Z)/22:6(4Z,7Z,10Z,13Z,16Z,19Z)) (PMID 22576368); TG(24:1(15Z)/20:4(5Z,8Z,11Z,14Z)/O-18:0) (PMID 22576368); TG(24:1(15Z)/22:2(13Z,16Z)/24:1(15Z)) (PMID 22576368); TG(24:1(15Z)/22:2(13Z,16Z)/18:2(9Z,12Z)) (PMID 22576368); TG(24:1(15Z)/22:2(13Z,16Z)/18:3(6Z,9Z,12Z)) (PMID 22576368); TG(24:1(15Z)/22:2(13Z,16Z)/20:2n6) (PMID 22576368); TG(24:1(15Z)/22:2(13Z,16Z)/20:3n6) (PMID 22576368); TG(24:1(15Z)/22:2(13Z,16Z)/20:4(5Z,8Z,11Z,14Z)) (PMID 22576368); TG(24:1(15Z)/22:2(13Z,16Z)/22:2(13Z,16Z)) (PMID 22576368); TG(24:1(15Z)/22:2(13Z,16Z)/22:4(7Z,10Z,13Z,16Z)) (PMID 22576368); TG(24:1(15Z)/22:2(13Z,16Z)/22:5(4Z,7Z,10Z,13Z,16Z)) (PMID 22576368); TG(24:1(15Z)/22:2(13Z,16Z)/18:3(9Z,12Z,15Z)) (PMID 22576368); TG(24:1(15Z)/22:2(13Z,16Z)/18:4(6Z,9Z,12Z,15Z)) (PMID 22576368); TG(24:1(15Z)/22:2(13Z,16Z)/20:4(8Z,11Z,14Z,17Z)) (PMID 22576368); TG(24:1(15Z)/22:2(13Z,16Z)/20:5(5Z,8Z,11Z,14Z,17Z)) (PMID 22576368); TG(24:1(15Z)/22:2(13Z,16Z)/22:5(7Z,10Z,13Z,16Z,19Z)) (PMID 22576368); TG(24:1(15Z)/22:2(13Z,16Z)/22:6(4Z,7Z,10Z,13Z,16Z,19Z)) (PMID 22576368); TG(24:1(15Z)/22:2(13Z,16Z)/O-18:0) (PMID 22576368); TG(24:1(15Z)/22:4(7Z,10Z,13Z,16Z)/24:1(15Z)) (PMID 22576368); TG(24:1(15Z)/22:4(7Z,10Z,13Z,16Z)/18:2(9Z,12Z)) (PMID 22576368); TG(24:1(15Z)/22:4(7Z,10Z,13Z,16Z)/18:3(6Z,9Z,12Z)) (PMID 22576368); TG(24:1(15Z)/22:4(7Z,10Z,13Z,16Z)/20:2n6) (PMID 22576368); TG(24:1(15Z)/22:4(7Z,10Z,13Z,16Z)/20:3n6) (PMID 22576368); TG(24:1(15Z)/22:4(7Z,10Z,13Z,16Z)/20:4(5Z,8Z,11Z,14Z)) (PMID 22576368); TG(24:1(15Z)/22:4(7Z,10Z,13Z,16Z)/22:2(13Z,16Z)) (PMID 22576368); TG(24:1(15Z)/22:4(7Z,10Z,13Z,16Z)/22:4(7Z,10Z,13Z,16Z)) (PMID 22576368); TG(24:1(15Z)/22:4(7Z,10Z,13Z,16Z)/22:5(4Z,7Z,10Z,13Z,16Z)) (PMID 22576368); TG(24:1(15Z)/22:4(7Z,10Z,13Z,16Z)/18:3(9Z,12Z,15Z)) (PMID 22576368); TG(24:1(15Z)/22:4(7Z,10Z,13Z,16Z)/18:4(6Z,9Z,12Z,15Z)) (PMID 22576368); TG(24:1(15Z)/22:4(7Z,10Z,13Z,16Z)/20:4(8Z,11Z,14Z,17Z)) (PMID 22576368); TG(24:1(15Z)/22:4(7Z,10Z,13Z,16Z)/20:5(5Z,8Z,11Z,14Z,17Z)) (PMID 22576368); TG(24:1(15Z)/22:4(7Z,10Z,13Z,16Z)/22:5(7Z,10Z,13Z,16Z,19Z)) (PMID 22576368); TG(24:1(15Z)/22:4(7Z,10Z,13Z,16Z)/22:6(4Z,7Z,10Z,13Z,16Z,19Z)) (PMID 22576368); TG(24:1(15Z)/22:4(7Z,10Z,13Z,16Z)/O-18:0) (PMID 22576368); TG(24:1(15Z)/22:5(4Z,7Z,10Z,13Z,16Z)/24:1(15Z)) (PMID 22576368); TG(24:1(15Z)/22:5(4Z,7Z,10Z,13Z,16Z)/18:2(9Z,12Z)) (PMID 22576368); TG(24:1(15Z)/22:5(4Z,7Z,10Z,13Z,16Z)/18:3(6Z,9Z,12Z)) (PMID 22576368); TG(24:1(15Z)/22:5(4Z,7Z,10Z,13Z,16Z)/20:2n6) (PMID 22576368); TG(24:1(15Z)/22:5(4Z,7Z,10Z,13Z,16Z)/20:3n6) (PMID 22576368); TG(24:1(15Z)/22:5(4Z,7Z,10Z,13Z,16Z)/20:4(5Z,8Z,11Z,14Z)) (PMID 22576368); TG(24:1(15Z)/22:5(4Z,7Z,10Z,13Z,16Z)/22:2(13Z,16Z)) (PMID 22576368); TG(24:1(15Z)/22:5(4Z,7Z,10Z,13Z,16Z)/22:4(7Z,10Z,13Z,16Z)) (PMID 22576368); TG(24:1(15Z)/22:5(4Z,7Z,10Z,13Z,16Z)/22:5(4Z,7Z,10Z,13Z,16Z)) (PMID 22576368); TG(24:1(15Z)/22:5(4Z,7Z,10Z,13Z,16Z)/18:3(9Z,12Z,15Z)) (PMID 22576368); TG(24:1(15Z)/22:5(4Z,7Z,10Z,13Z,16Z)/18:4(6Z,9Z,12Z,15Z)) (PMID 22576368); TG(24:1(15Z)/22:5(4Z,7Z,10Z,13Z,16Z)/20:4(8Z,11Z,14Z,17Z)) (PMID 22576368); TG(24:1(15Z)/22:5(4Z,7Z,10Z,13Z,16Z)/20:5(5Z,8Z,11Z,14Z,17Z)) (PMID 22576368); TG(24:1(15Z)/22:5(4Z,7Z,10Z,13Z,16Z)/22:5(7Z,10Z,13Z,16Z,19Z)) (PMID 22576368); TG(24:1(15Z)/22:5(4Z,7Z,10Z,13Z,16Z)/22:6(4Z,7Z,10Z,13Z,16Z,19Z)) (PMID 22576368); TG(24:1(15Z)/22:5(4Z,7Z,10Z,13Z,16Z)/O-18:0) (PMID 22576368); TG(24:1(15Z)/18:3(9Z,12Z,15Z)/24:1(15Z)) (PMID 22576368); TG(24:1(15Z)/18:3(9Z,12Z,15Z)/18:2(9Z,12Z)) (PMID 22576368); TG(24:1(15Z)/18:3(9Z,12Z,15Z)/18:3(6Z,9Z,12Z)) (PMID 22576368); TG(24:1(15Z)/18:3(9Z,12Z,15Z)/20:2n6) (PMID 22576368); TG(24:1(15Z)/18:3(9Z,12Z,15Z)/20:3n6) (PMID 22576368); TG(24:1(15Z)/18:3(9Z,12Z,15Z)/20:4(5Z,8Z,11Z,14Z)) (PMID 22576368); TG(24:1(15Z)/18:3(9Z,12Z,15Z)/22:2(13Z,16Z)) (PMID 22576368); TG(24:1(15Z)/18:3(9Z,12Z,15Z)/22:4(7Z,10Z,13Z,16Z)) (PMID 22576368); TG(24:1(15Z)/18:3(9Z,12Z,15Z)/22:5(4Z,7Z,10Z,13Z,16Z)) (PMID 22576368); TG(24:1(15Z)/18:3(9Z,12Z,15Z)/18:3(9Z,12Z,15Z)) (PMID 22576368); TG(24:1(15Z)/18:3(9Z,12Z,15Z)/18:4(6Z,9Z,12Z,15Z)) (PMID 22576368); TG(24:1(15Z)/18:3(9Z,12Z,15Z)/20:4(8Z,11Z,14Z,17Z)) (PMID 22576368); TG(24:1(15Z)/18:3(9Z,12Z,15Z)/20:5(5Z,8Z,11Z,14Z,17Z)) (PMID 22576368); TG(24:1(15Z)/18:3(9Z,12Z,15Z)/22:5(7Z,10Z,13Z,16Z,19Z)) (PMID 22576368); TG(24:1(15Z)/18:3(9Z,12Z,15Z)/22:6(4Z,7Z,10Z,13Z,16Z,19Z)) (PMID 22576368); TG(24:1(15Z)/18:3(9Z,12Z,15Z)/O-18:0) (PMID 22576368); TG(24:1(15Z)/18:4(6Z,9Z,12Z,15Z)/24:1(15Z)) (PMID 22576368); TG(24:1(15Z)/18:4(6Z,9Z,12Z,15Z)/18:2(9Z,12Z)) (PMID 22576368); TG(24:1(15Z)/18:4(6Z,9Z,12Z,15Z)/18:3(6Z,9Z,12Z)) (PMID 22576368); TG(24:1(15Z)/18:4(6Z,9Z,12Z,15Z)/20:2n6) (PMID 22576368); TG(24:1(15Z)/18:4(6Z,9Z,12Z,15Z)/20:3n6) (PMID 22576368); TG(24:1(15Z)/18:4(6Z,9Z,12Z,15Z)/20:4(5Z,8Z,11Z,14Z)) (PMID 22576368); TG(24:1(15Z)/18:4(6Z,9Z,12Z,15Z)/22:2(13Z,16Z)) (PMID 22576368); TG(24:1(15Z)/18:4(6Z,9Z,12Z,15Z)/22:4(7Z,10Z,13Z,16Z)) (PMID 22576368); TG(24:1(15Z)/18:4(6Z,9Z,12Z,15Z)/22:5(4Z,7Z,10Z,13Z,16Z)) (PMID 22576368); TG(24:1(15Z)/18:4(6Z,9Z,12Z,15Z)/18:3(9Z,12Z,15Z)) (PMID 22576368); TG(24:1(15Z)/18:4(6Z,9Z,12Z,15Z)/18:4(6Z,9Z,12Z,15Z)) (PMID 22576368); TG(24:1(15Z)/18:4(6Z,9Z,12Z,15Z)/20:4(8Z,11Z,14Z,17Z)) (PMID 22576368); TG(24:1(15Z)/18:4(6Z,9Z,12Z,15Z)/20:5(5Z,8Z,11Z,14Z,17Z)) (PMID 22576368); TG(24:1(15Z)/18:4(6Z,9Z,12Z,15Z)/22:5(7Z,10Z,13Z,16Z,19Z)) (PMID 22576368); TG(24:1(15Z)/18:4(6Z,9Z,12Z,15Z)/22:6(4Z,7Z,10Z,13Z,16Z,19Z)) (PMID 22576368); TG(24:1(15Z)/18:4(6Z,9Z,12Z,15Z)/O-18:0) (PMID 22576368); TG(24:1(15Z)/20:4(8Z,11Z,14Z,17Z)/24:1(15Z)) (PMID 22576368); TG(24:1(15Z)/20:4(8Z,11Z,14Z,17Z)/18:2(9Z,12Z)) (PMID 22576368); TG(24:1(15Z)/20:4(8Z,11Z,14Z,17Z)/18:3(6Z,9Z,12Z)) (PMID 22576368); TG(24:1(15Z)/20:4(8Z,11Z,14Z,17Z)/20:2n6) (PMID 22576368); TG(24:1(15Z)/20:4(8Z,11Z,14Z,17Z)/20:3n6) (PMID 22576368); TG(24:1(15Z)/20:4(8Z,11Z,14Z,17Z)/20:4(5Z,8Z,11Z,14Z)) (PMID 22576368); TG(24:1(15Z)/20:4(8Z,11Z,14Z,17Z)/22:2(13Z,16Z)) (PMID 22576368); TG(24:1(15Z)/20:4(8Z,11Z,14Z,17Z)/22:4(7Z,10Z,13Z,16Z)) (PMID 22576368); TG(24:1(15Z)/20:4(8Z,11Z,14Z,17Z)/22:5(4Z,7Z,10Z,13Z,16Z)) (PMID 22576368); TG(24:1(15Z)/20:4(8Z,11Z,14Z,17Z)/18:3(9Z,12Z,15Z)) (PMID 22576368); TG(24:1(15Z)/20:4(8Z,11Z,14Z,17Z)/18:4(6Z,9Z,12Z,15Z)) (PMID 22576368); TG(24:1(15Z)/20:4(8Z,11Z,14Z,17Z)/20:4(8Z,11Z,14Z,17Z)) (PMID 22576368); TG(24:1(15Z)/20:4(8Z,11Z,14Z,17Z)/20:5(5Z,8Z,11Z,14Z,17Z)) (PMID 22576368); TG(24:1(15Z)/20:4(8Z,11Z,14Z,17Z)/22:5(7Z,10Z,13Z,16Z,19Z)) (PMID 22576368); TG(24:1(15Z)/20:4(8Z,11Z,14Z,17Z)/22:6(4Z,7Z,10Z,13Z,16Z,19Z)) (PMID 22576368); TG(24:1(15Z)/20:4(8Z,11Z,14Z,17Z)/O-18:0) (PMID 22576368); TG(24:1(15Z)/20:5(5Z,8Z,11Z,14Z,17Z)/24:1(15Z)) (PMID 22576368); TG(24:1(15Z)/20:5(5Z,8Z,11Z,14Z,17Z)/18:2(9Z,12Z)) (PMID 22576368); TG(24:1(15Z)/20:5(5Z,8Z,11Z,14Z,17Z)/18:3(6Z,9Z,12Z)) (PMID 22576368); TG(24:1(15Z)/20:5(5Z,8Z,11Z,14Z,17Z)/20:2n6) (PMID 22576368); TG(24:1(15Z)/20:5(5Z,8Z,11Z,14Z,17Z)/20:3n6) (PMID 22576368); TG(24:1(15Z)/20:5(5Z,8Z,11Z,14Z,17Z)/20:4(5Z,8Z,11Z,14Z)) (PMID 22576368); TG(24:1(15Z)/20:5(5Z,8Z,11Z,14Z,17Z)/22:2(13Z,16Z)) (PMID 22576368); TG(24:1(15Z)/20:5(5Z,8Z,11Z,14Z,17Z)/22:4(7Z,10Z,13Z,16Z)) (PMID 22576368); TG(24:1(15Z)/20:5(5Z,8Z,11Z,14Z,17Z)/22:5(4Z,7Z,10Z,13Z,16Z)) (PMID 22576368); TG(24:1(15Z)/20:5(5Z,8Z,11Z,14Z,17Z)/18:3(9Z,12Z,15Z)) (PMID 22576368); TG(24:1(15Z)/20:5(5Z,8Z,11Z,14Z,17Z)/18:4(6Z,9Z,12Z,15Z)) (PMID 22576368); TG(24:1(15Z)/20:5(5Z,8Z,11Z,14Z,17Z)/20:4(8Z,11Z,14Z,17Z)) (PMID 22576368); TG(24:1(15Z)/20:5(5Z,8Z,11Z,14Z,17Z)/20:5(5Z,8Z,11Z,14Z,17Z)) (PMID 22576368); TG(24:1(15Z)/20:5(5Z,8Z,11Z,14Z,17Z)/22:5(7Z,10Z,13Z,16Z,19Z)) (PMID 22576368); TG(24:1(15Z)/20:5(5Z,8Z,11Z,14Z,17Z)/22:6(4Z,7Z,10Z,13Z,16Z,19Z)) (PMID 22576368); TG(24:1(15Z)/20:5(5Z,8Z,11Z,14Z,17Z)/O-18:0) (PMID 22576368); TG(24:1(15Z)/22:5(7Z,10Z,13Z,16Z,19Z)/24:1(15Z)) (PMID 22576368); TG(24:1(15Z)/22:5(7Z,10Z,13Z,16Z,19Z)/18:2(9Z,12Z)) (PMID 22576368); TG(24:1(15Z)/22:5(7Z,10Z,13Z,16Z,19Z)/18:3(6Z,9Z,12Z)) (PMID 22576368); TG(24:1(15Z)/22:5(7Z,10Z,13Z,16Z,19Z)/20:2n6) (PMID 22576368); TG(24:1(15Z)/22:5(7Z,10Z,13Z,16Z,19Z)/20:3n6) (PMID 22576368); TG(24:1(15Z)/22:5(7Z,10Z,13Z,16Z,19Z)/20:4(5Z,8Z,11Z,14Z)) (PMID 22576368); TG(24:1(15Z)/22:5(7Z,10Z,13Z,16Z,19Z)/22:2(13Z,16Z)) (PMID 22576368); TG(24:1(15Z)/22:5(7Z,10Z,13Z,16Z,19Z)/22:4(7Z,10Z,13Z,16Z)) (PMID 22576368); TG(24:1(15Z)/22:5(7Z,10Z,13Z,16Z,19Z)/22:5(4Z,7Z,10Z,13Z,16Z)) (PMID 22576368); TG(24:1(15Z)/22:5(7Z,10Z,13Z,16Z,19Z)/18:3(9Z,12Z,15Z)) (PMID 22576368); TG(24:1(15Z)/22:5(7Z,10Z,13Z,16Z,19Z)/18:4(6Z,9Z,12Z,15Z)) (PMID 22576368); TG(24:1(15Z)/22:5(7Z,10Z,13Z,16Z,19Z)/20:4(8Z,11Z,14Z,17Z)) (PMID 22576368); TG(24:1(15Z)/22:5(7Z,10Z,13Z,16Z,19Z)/20:5(5Z,8Z,11Z,14Z,17Z)) (PMID 22576368); TG(24:1(15Z)/22:5(7Z,10Z,13Z,16Z,19Z)/22:5(7Z,10Z,13Z,16Z,19Z)) (PMID 22576368); TG(24:1(15Z)/22:5(7Z,10Z,13Z,16Z,19Z)/22:6(4Z,7Z,10Z,13Z,16Z,19Z)) (PMID 22576368); TG(24:1(15Z)/22:5(7Z,10Z,13Z,16Z,19Z)/O-18:0) (PMID 22576368); TG(24:1(15Z)/22:6(4Z,7Z,10Z,13Z,16Z,19Z)/24:1(15Z)) (PMID 22576368); TG(24:1(15Z)/22:6(4Z,7Z,10Z,13Z,16Z,19Z)/18:2(9Z,12Z)) (PMID 22576368); TG(24:1(15Z)/22:6(4Z,7Z,10Z,13Z,16Z,19Z)/18:3(6Z,9Z,12Z)) (PMID 22576368); TG(24:1(15Z)/22:6(4Z,7Z,10Z,13Z,16Z,19Z)/20:2n6) (PMID 22576368); TG(24:1(15Z)/22:6(4Z,7Z,10Z,13Z,16Z,19Z)/20:3n6) (PMID 22576368); TG(24:1(15Z)/22:6(4Z,7Z,10Z,13Z,16Z,19Z)/20:4(5Z,8Z,11Z,14Z)) (PMID 22576368); TG(24:1(15Z)/22:6(4Z,7Z,10Z,13Z,16Z,19Z)/22:2(13Z,16Z)) (PMID 22576368); TG(24:1(15Z)/22:6(4Z,7Z,10Z,13Z,16Z,19Z)/22:4(7Z,10Z,13Z,16Z)) (PMID 22576368); TG(24:1(15Z)/22:6(4Z,7Z,10Z,13Z,16Z,19Z)/22:5(4Z,7Z,10Z,13Z,16Z)) (PMID 22576368); TG(24:1(15Z)/22:6(4Z,7Z,10Z,13Z,16Z,19Z)/18:3(9Z,12Z,15Z)) (PMID 22576368); TG(24:1(15Z)/22:6(4Z,7Z,10Z,13Z,16Z,19Z)/18:4(6Z,9Z,12Z,15Z)) (PMID 22576368); TG(24:1(15Z)/22:6(4Z,7Z,10Z,13Z,16Z,19Z)/20:4(8Z,11Z,14Z,17Z)) (PMID 22576368); TG(24:1(15Z)/22:6(4Z,7Z,10Z,13Z,16Z,19Z)/20:5(5Z,8Z,11Z,14Z,17Z)) (PMID 22576368); TG(24:1(15Z)/22:6(4Z,7Z,10Z,13Z,16Z,19Z)/22:5(7Z,10Z,13Z,16Z,19Z)) (PMID 22576368); TG(24:1(15Z)/22:6(4Z,7Z,10Z,13Z,16Z,19Z)/22:6(4Z,7Z,10Z,13Z,16Z,19Z)) (PMID 22576368); TG(24:1(15Z)/22:6(4Z,7Z,10Z,13Z,16Z,19Z)/O-18:0) (PMID 22576368); TG(24:1(15Z)/O-18:0/24:1(15Z)) (PMID 22576368); TG(24:1(15Z)/O-18:0/18:2(9Z,12Z)) (PMID 22576368); TG(24:1(15Z)/O-18:0/18:3(6Z,9Z,12Z)) (PMID 22576368); TG(24:1(15Z)/O-18:0/20:2n6) (PMID 22576368); TG(24:1(15Z)/O-18:0/20:3n6) (PMID 22576368)